One subsystem of 1224745.3.PATRIC.KEGGprot.bhi (csbl/cdifficile_diet_interactions), a genome-scale metabolic model of an organism or community that the file does not name: 3 reactions and 1 gene.
The model file names no subsystems; reactions are grouped by the subsystem or pathway that their identifiers have in BiGG, VMH, KEGG or MetaCyc, so a group may be only a fragment of its pathway.
The model names genes by KEGG entries, such as toc:Toce_0214. These are probably homologs, not this organism's own genes.

1. 2-phenyl-1,3-propanediol monocarbamate:NAD+ oxidoreductase, EC 1.1.1.1
   2-Phenyl-1,3-propanediol monocarbamate + NAD <=> 3-Carbamoyl-2-phenylpropionaldehyde + NADH + H+  (cytosol)
   Genes: toc:Toce_0214

2. 4-hydroxy-5-phenyltetrahydro-1,3-oxazin-2-one:NAD+ oxidoreductase, EC 1.1.1.1
   4-Hydroxy-5-phenyltetrahydro-1,3-oxazin-2-one + NAD => 5-Phenyl-1,3-oxazinane-2,4-dione + NADH + H+  (cytosol)
   Genes: toc:Toce_0214

3. alcophosphamide:NAD+ oxidoreductase, EC 1.1.1.1
   Aldophosphamide + NADH + H+ <=> Alcophosphamide + NAD  (cytosol)
   Genes: toc:Toce_0214

Subsystem: Drug metabolism - cytochrome P450